Bacterial secretion system - Listeria monocytogenes R479a (serotype 1/2a)
KEGG pathway lmr03070
Organism: Listeria monocytogenes R479a (serotype 1/2a) (Prokaryotes > Bacteria > Bacilli > Listeria)
Projected from a reference pathway through KEGG orthologs, so not all of it need apply to this organism.
Class: Environmental Information Processing > Membrane transport

## Genes
- secDF (LMR479A_1620): protein-export membrane protein [K12257]
- secE (LMR479A_0257): preprotein translocase subunit [K03073]
- secG (LMR479A_2576): preprotein translocase subunit [K03075]
- secY (LMR479A_2747): preprotein translocase subunit [K03076]
- LMR479A_1622: Preprotein translocase [K03210]
- oxaAB (LMR479A_1467): Sec-independent factor for membrane protein insertion (YidC/SpoIIIJ family) [K03217]
- oxaAA (LMR479A_2991): Sec-independent factor for membrane protein insertion (YidC/SpoIIIJ family) [K03217]
- secA (LMR479A_0595): Protein translocase subunit secA 2 [K03070; EC 7.4.2.8]
- secA (LMR479A_2636): translocase binding subunit (ATPase) [K03070; EC 7.4.2.8]
- ftsY (LMR479A_1913): signal recognition particle (docking protein) [K03110]
- ffh (LMR479A_1911): signal recognition particle-like (SRP) GTPase [K03106; EC 3.6.5.4]
- tatAY (LMR479A_0374): component of the twin-arginine pre-protein translocation pathway [K03116]
- tatCY (LMR479A_0373): component of the twin-arginine pre-protein translocation pathway [K03118]
